2702.336 (emmamglass/bacterialvaginosis_interactions): Tyrosine metabolism
Organism: Gardnerella vaginalis
4 reactions and 4 genes.
The model file names no subsystems; reactions are grouped by the subsystem or pathway that their identifiers have in BiGG, VMH, KEGG or MetaCyc, so a group may be only a fragment of its pathway.
The model names genes by KEGG entries, such as mtv:RVBD_0781. These are probably homologs, not this organism's own genes.

1. 3,4-Dihydroxy-L-Phenylalanine:Oxygen 4,5-Oxidoreductase (Recyclizing), EC 1.13.11.-, 1.13.11.29
   L-Dopa + O2 -> 4-(L-Alanin-3-yl)-2-hydroxy-cis,cis-muconate 6-semialdehyde + H+  (cytosol)
   Genes: mtv:RVBD_0781

2. 3-Fumarylpyruvate Fumarylhydrolase, EC 3.7.1.-, 3.7.1.20, 3.7.1.5
   3-Fumarylpyruvate + H2O -> Pyruvate + H+ + Fumarate  (cytosol)
   Genes: gur:Gura_3666

3. 3-(4-Hydroxyphenyl)pyruvate keto-enol-isomerase, EC 5.3.2.1
   p-hydroxyphenylpyruvate -> 4-Hydroxy-enol-phenylpyruvate  (cytosol)
   Genes: pmf:P9303_17651

4. 3,4-Dihydroxyphenylglycolaldehyde Reductase, EC 1.1.1.1
   3,4-Dihydroxymandelaldehyde + NADH + H+ <-> 3,4-Dihydroxyphenylethyleneglycol + NAD  (cytosol)
   Genes: gva:HMPREF0424_0254